GCA_030296915.1 (dienerlab/2026_strain_course): 2'-deoxy-alpha-D-ribose 1-phosphate degradation
Organism: an organism or community that the file does not name
5 reactions and 4 genes.

1. D-Ribose 1,5-phosphomutase, EC 5.4.2.7
   Ribose 1-phosphate <=> ribose-5-phosphate  (cytosol)
   Genes: AP028031_1_194 or AP028031_1_922

2. butanal:NAD+ oxidoreductase (CoA-acylating), EC 1.2.1.57
   NAD + CoA + Butanal <=> H+ + NADH + Butyryl-CoA  (cytosol)

3. 2-Deoxy-D-ribose 1-phosphate 1,5-phosphomutase, EC 5.4.2.7
   deoxyribose-1-phosphate <=> deoxyribose-5-phosphate  (cytosol)
   Genes: AP028031_1_922

4. 2-deoxy-D-ribose-5-phosphate acetaldehyde-lyase (D-glyceraldehyde-3-phosphate-forming), EC 4.1.2.4
   deoxyribose-5-phosphate <=> Acetaldehyde + Glyceraldehyde3-phosphate  (cytosol)
   Genes: AP028031_1_457 or AP028031_1_574

5. D-Ribose 1,5-phosphomutase, EC 5.4.2.7
   Ribose 1-phosphate <=> alpha-D-Ribose 5-phosphate  (cytosol)
   Genes: AP028031_1_194 or AP028031_1_922